AGORA2 Campylobacter jejuni subsp jejuni 04197: Flavonoid, isoflavonoid, and polyphenol metabolism
Organism: Campylobacter jejuni subsp jejuni 04197
12 reactions and 8 genes.

- gamma-Coniceine + NADPH ⇌ Coniine + NADP+ in the cytosol. Gamma-Coniceine reductase, encoded by WP_002851452.1.
- Caffeoyl-CoA + Pelargonidin 3,5-di-beta-D-glucoside ⇌ CoA + H+ + Pelargonidin 3-glucoside 5-caffeoylglucoside in the cytosol. hydroxycinnamoyl-CoA:anthocyanidin 3,5-diglucoside 5-O-glucoside-6-O-hydroxycinnamoyltransferase, encoded by CJMHH4_RS06645.
- Caffeoyl-CoA + Delphinidin 3,5-diglucoside ⇌ CoA + Delphinidin 3-glucoside 5-caffoyl-glucoside + H+ in the cytosol. hydroxycinnamoyl-CoA:anthocyanidin 3,5-diglucoside 5-O-glucoside-6-O-hydroxycinnamoyltransferase, encoded by CJMHH4_RS06645.
- 4-coumaroyl-CoA(4-) + Pelargonidin 3,5-di-beta-D-glucoside ⇌ Pelargonidin 3-O-beta-D-glucoside 5-O-(6-coumaroyl-beta-D-glucoside) + CoA in the cytosol. hydroxycinnamoyl-CoA:anthocyanidin 3,5-diglucoside 5-O-glucoside-6-O-hydroxycinnamoyltransferase, encoded by CJMHH4_RS06645.
- 4-coumaroyl-CoA(4-) + Delphinidin 3,5-diglucoside ⇌ Delphinidin 3-O-beta-D-glucoside 5-O-(6-coumaroyl-beta-D-glucoside) + CoA in the cytosol. hydroxycinnamoyl-CoA:anthocyanidin 3,5-diglucoside 5-O-glucoside-6-O-hydroxycinnamoyltransferase, encoded by CJMHH4_RS06645.
- Caffeoyl-CoA + Cyanin ⇌ Cyanidin 3-glucoside 5-caffeoylglucoside + CoA + H+ in the cytosol. hydroxycinnamoyl-CoA:anthocyanidin 3,5-diglucoside 5-O-glucoside-6-O-hydroxycinnamoyltransferase, encoded by CJMHH4_RS06645.
- 4-coumaroyl-CoA(4-) + Cyanin ⇌ Cyanidin 3-O-beta-D-glucoside 5-O-(6-coumaroyl-beta-D-glucoside) + CoA in the cytosol. hydroxycinnamoyl-CoA:anthocyanidin 3,5-diglucoside 5-O-glucoside-6-O-hydroxycinnamoyltransferase, encoded by CJMHH4_RS06645.
- anthranilate + Malonyl-CoA ⇌ CoA + N-Malonylanthranilate in the cytosol. Malonyl-CoA:anthranilate N-malonyltransferase, encoded by CJMHH4_RS00410 or WP_002851311.1.
- 16-Methoxy-2,3-dihydro-3-hydroxytabersonine + S-Adenosyl-L-methionine ⇌ S-Adenosyl-L-homocysteine + Deacetoxyvindoline + H+ in the cytosol. S-adenosyl-L-methionine:16-methoxy-2,3-dihydro-3-hydroxytabersonine N-methyltransferase, encoded by WP_002783229.1 or CJMHH4_RS00790.
- S-Adenosyl-L-methionine + Apigenin ⇌ Acacetin + S-Adenosyl-L-homocysteine + H+ in the cytosol. S-Adenosyl-L-methionine:5,7,4-trihydroxyflavone 4-O-methyltransferase, encoded by CJMHH4_RS05615.
- Violaxanthin ⇌ Neoxanthin in the cytosol. violaxanthin-neoxanthin isomerase (epoxide-opening), encoded by WP_002852934.1.
- 9-cis-Neoxanthin ⇌ 9-cis-Violaxanthin in the cytosol. violaxanthin-neoxanthin isomerase (epoxide-opening), encoded by WP_002852934.1.